Cell Envelope Biosynthesis in an organism or community that the file does not name
Subsystem of 159 (SBRG/bigg_models), a genome-scale metabolic model of an organism or community that the file does not name. It holds 133 reactions and 52 genes.

reaction | equation | compartment | EC | gene rule | PMID
3OAR40: 3-oxoacyl-[acyl-carrier-protein] reductase (n-C4:0) | Acetoacetyl-ACP + NADPH + H+ ⇌ (3R)-3-Hydroxyacyl-[acyl-carrier protein] + NADP+ | cytosol | 1.1.1.100 | SbBS512_E2231 | -
3HAD40: 3-hydroxyacyl-[acyl-carrier-protein] dehydratase (n-C4:0) | (3R)-3-Hydroxyacyl-[acyl-carrier protein] → But-2-enoyl-[acyl-carrier protein] + H2O | cytosol | 4.2.1.58 | SbBS512_E2362 or SbBS512_E0173 | -
EAR40x: Enoyl-[acyl-carrier-protein] reductase (NADH) (n-C4:0) | H+ + NADH + But-2-enoyl-[acyl-carrier protein] → Butyryl-ACP (n-C4:0ACP) + NAD+ | cytosol | 2.3.1.- | SbBS512_E1522 | -
3OAS60: 3-oxoacyl-[acyl-carrier-protein] synthase (n-C6:0) | Butyryl-ACP (n-C4:0ACP) + H+ + Malonyl-[acyl-carrier protein] → CO2 + acyl carrier protein + 3-Oxohexanoyl-[acyl-carrier protein] | cytosol | 2.3.1.86 | SbBS512_E2229 or SbBS512_E2701 | -
3OAR60: 3-oxoacyl-[acyl-carrier-protein] reductase (n-C6:0) | NADPH + H+ + 3-Oxohexanoyl-[acyl-carrier protein] ⇌ (R)-3-Hydroxyhexanoyl-[acyl-carrier protein] + NADP+ | cytosol | 1.1.1.100, 2.3.1.-, 2.3.1.85 | SbBS512_E2231 | -
3HAD60: 3-hydroxyacyl-[acyl-carrier-protein] dehydratase (n-C6:0) | (R)-3-Hydroxyhexanoyl-[acyl-carrier protein] → H2O + trans-Hex-2-enoyl-[acyl-carrier protein] | cytosol | 2.3.1.-, 2.3.1.85, 2.3.1.86 | SbBS512_E2362 or SbBS512_E0173 | -
EAR60x: Enoyl-[acyl-carrier-protein] reductase (NADH) (n-C6:0) | H+ + NADH + trans-Hex-2-enoyl-[acyl-carrier protein] → NAD+ + Hexanoyl-ACP (n-C6:0ACP) | cytosol | 2.3.1.- | SbBS512_E1522 | -
3OAS80: 3-oxoacyl-[acyl-carrier-protein] synthase (n-C8:0) | H+ + Malonyl-[acyl-carrier protein] + Hexanoyl-ACP (n-C6:0ACP) → CO2 + 3-Oxooctanoyl-[acyl-carrier protein] + acyl carrier protein | cytosol | 2.3.1.86 | SbBS512_E2701 or SbBS512_E2229 | -
3OAR80: 3-oxoacyl-[acyl-carrier-protein] reductase (n-C8:0) | 3-Oxooctanoyl-[acyl-carrier protein] + H+ + NADPH ⇌ (R)-3-Hydroxyoctanoyl-[acyl-carrier protein] + NADP+ | cytosol | 1.1.1.100, 2.3.1.-, 2.3.1.85 | SbBS512_E2231 | -
3HAD80: 3-hydroxyacyl-[acyl-carrier-protein] dehydratase (n-C8:0) | (R)-3-Hydroxyoctanoyl-[acyl-carrier protein] → H2O + trans-Oct-2-enoyl-[acyl-carrier protein] | cytosol | 2.3.1.-, 2.3.1.85, 2.3.1.86 | SbBS512_E2362 or SbBS512_E0173 | -
EAR80x: Enoyl-[acyl-carrier-protein] reductase (NADH) (n-C8:0) | H+ + trans-Oct-2-enoyl-[acyl-carrier protein] + NADH → Octanoyl-ACP (n-C8:0ACP) + NAD+ | cytosol | 2.3.1.- | SbBS512_E1522 | -
3OAS100: 3-oxoacyl-[acyl-carrier-protein] synthase (n-C10:0) | Octanoyl-ACP (n-C8:0ACP) + H+ + Malonyl-[acyl-carrier protein] → 3-Oxodecanoyl-[acyl-carrier protein] + CO2 + acyl carrier protein | cytosol | 2.3.1.86 | SbBS512_E2701 or SbBS512_E2229 | -
3OAR100: 3-oxoacyl-[acyl-carrier-protein] reductase (n-C10:0) | NADPH + H+ + 3-Oxodecanoyl-[acyl-carrier protein] ⇌ (R)-3-Hydroxydecanoyl-[acyl-carrier protein] + NADP+ | cytosol | 1.1.1.100, 2.3.1.-, 2.3.1.85 | SbBS512_E2231 | -
3HAD100: 3-hydroxyacyl-[acyl-carrier-protein] dehydratase (n-C10:0) | (R)-3-Hydroxydecanoyl-[acyl-carrier protein] → trans-Dec-2-enoyl-[acyl-carrier protein] + H2O | cytosol | 2.3.1.-, 2.3.1.85, 2.3.1.86 | SbBS512_E2362 or SbBS512_E0173 | -
EAR100x: Enoyl-[acyl-carrier-protein] reductase (NADH) (n-C10:0) | H+ + NADH + trans-Dec-2-enoyl-[acyl-carrier protein] → Decanoyl-ACP (n-C10:0ACP) + NAD+ | cytosol | 2.3.1.- | SbBS512_E1522 | -
3OAS120: 3-oxoacyl-[acyl-carrier-protein] synthase (n-C12:0) | Decanoyl-ACP (n-C10:0ACP) + H+ + Malonyl-[acyl-carrier protein] → CO2 + acyl carrier protein + 3-Oxododecanoyl-[acyl-carrier protein] | cytosol | 2.3.1.86 | SbBS512_E2229 or SbBS512_E2701 | -
3OAR120: 3-oxoacyl-[acyl-carrier-protein] reductase (n-C12:0) | 3-Oxododecanoyl-[acyl-carrier protein] + NADPH + H+ ⇌ NADP+ + (R)-3-Hydroxydodecanoyl-[acyl-carrier protein] | cytosol | 1.1.1.100, 2.3.1.-, 2.3.1.85 | SbBS512_E2231 | -
3HAD120: 3-hydroxyacyl-[acyl-carrier-protein] dehydratase (n-C12:0) | (R)-3-Hydroxydodecanoyl-[acyl-carrier protein] → trans-Dodec-2-enoyl-[acyl-carrier protein] + H2O | cytosol | 2.3.1.-, 2.3.1.85, 2.3.1.86 | SbBS512_E0173 or SbBS512_E2362 | -
EAR120x: Enoyl-[acyl-carrier-protein] reductase (NADH) (n-C12:0) | H+ + trans-Dodec-2-enoyl-[acyl-carrier protein] + NADH → Dodecanoyl-ACP (n-C12:0ACP) + NAD+ | cytosol | 2.3.1.- | SbBS512_E1522 | -
3OAS140: 3-oxoacyl-[acyl-carrier-protein] synthase (n-C14:0) | Dodecanoyl-ACP (n-C12:0ACP) + Malonyl-[acyl-carrier protein] + H+ → acyl carrier protein + CO2 + 3-Oxotetradecanoyl-[acyl-carrier protein] | cytosol | 2.3.1.86 | SbBS512_E2701 or SbBS512_E2229 | -
3OAR140: 3-oxoacyl-[acyl-carrier-protein] reductase (n-C14:0) | 3-Oxotetradecanoyl-[acyl-carrier protein] + NADPH + H+ ⇌ NADP+ + (R)-3-Hydroxytetradecanoyl-[acyl-carrier protein] | cytosol | 1.1.1.100, 2.3.1.-, 2.3.1.85 | SbBS512_E2231 | -
3HAD140: 3-hydroxyacyl-[acyl-carrier-protein] dehydratase (n-C14:0) | (R)-3-Hydroxytetradecanoyl-[acyl-carrier protein] → H2O + trans-Tetradec-2-enoyl-[acyl-carrier protein] | cytosol | 2.3.1.-, 2.3.1.85, 2.3.1.86 | SbBS512_E2362 or SbBS512_E0173 | -
EAR140x: Enoyl-[acyl-carrier-protein] reductase (NADH) (n-C14:0) | trans-Tetradec-2-enoyl-[acyl-carrier protein] + H+ + NADH → Myristoyl-ACP (n-C14:0ACP) + NAD+ | cytosol | 2.3.1.- | SbBS512_E1522 | -
3OAS160: 3-oxoacyl-[acyl-carrier-protein] synthase (n-C16:0) | H+ + Myristoyl-ACP (n-C14:0ACP) + Malonyl-[acyl-carrier protein] → 3-Oxohexadecanoyl-[acyl-carrier protein] + acyl carrier protein + CO2 | cytosol | 2.3.1.86 | SbBS512_E2701 or SbBS512_E2229 | -
3OAR160: 3-oxoacyl-[acyl-carrier-protein] reductase (n-C16:0) | 3-Oxohexadecanoyl-[acyl-carrier protein] + NADPH + H+ ⇌ R-3-hydroxypalmitoyl-[acyl-carrier protein] + NADP+ | cytosol | 1.1.1.100, 2.3.1.-, 2.3.1.85 | SbBS512_E2231 | -
3HAD160: 3-hydroxyacyl-[acyl-carrier-protein] dehydratase (n-C16:0) | R-3-hydroxypalmitoyl-[acyl-carrier protein] → H2O + trans-Hexadec-2-enoyl-[acyl-carrier protein] | cytosol | 2.3.1.-, 2.3.1.85, 2.3.1.86 | SbBS512_E2362 or SbBS512_E0173 | -
EAR160x: Enoyl-[acyl-carrier-protein] reductase (NADH) (n-C16:0) | H+ + NADH + trans-Hexadec-2-enoyl-[acyl-carrier protein] → Palmitoyl-ACP (n-C16:0ACP) + NAD+ | cytosol | 1.3.1.9 | SbBS512_E1522 | -
3OAS180: 3-oxoacyl-[acyl-carrier-protein] synthase (n-C18:0) | H+ + Palmitoyl-ACP (n-C16:0ACP) + Malonyl-[acyl-carrier protein] → CO2 + acyl carrier protein + 3-Oxooctadecanoyl-[acyl-carrier protein] | cytosol | 2.3.1.41 | SbBS512_E2229 or SbBS512_E2701 | -
3OAR180: 3-oxoacyl-[acyl-carrier-protein] reductase (n-C18:0) | 3-Oxooctadecanoyl-[acyl-carrier protein] + H+ + NADPH ⇌ (R)-3-Hydroxyoctadecanoyl-[acyl-carrier protein] + NADP+ | cytosol | 1.1.1.100 | SbBS512_E2231 | -
3HAD180: 3-hydroxyacyl-[acyl-carrier-protein] dehydratase (n-C18:0) | (R)-3-Hydroxyoctadecanoyl-[acyl-carrier protein] → trans-octadec-2-enoyl-[acyl-carrier protein] + H2O | cytosol | 2.3.1.-, 4.2.1.-, 4.2.1.61 | SbBS512_E2362 or SbBS512_E0173 | -
EAR180x: Enoyl-[acyl-carrier-protein] reductase (NADH) (n-C18:0) | H+ + NADH + trans-octadec-2-enoyl-[acyl-carrier protein] → Octadecanoyl-ACP (n-C18:0ACP) + NAD+ | cytosol | 1.3.1.9 | SbBS512_E1522 | -
EAR180y: Enoyl-[acyl-carrier-protein] reductase (NADPH) (n-C18:0) | H+ + trans-octadec-2-enoyl-[acyl-carrier protein] + NADPH → Octadecanoyl-ACP (n-C18:0ACP) + NADP+ | cytosol | 1.3.1.10 | SbBS512_E1522 | -
AACPS1: Acyl-[acyl-carrier-protein] synthetase (n-C14:0) | ATP + acyl carrier protein + tetradecanoate (n-C14:0) → AMP + Diphosphate + Myristoyl-ACP (n-C14:0ACP) | cytosol | 6.2.1.20 | SbBS512_E3026 and SbBS512_E2230 | -
FA140ACPHi: Fatty-acyl-ACP hydrolase | Myristoyl-ACP (n-C14:0ACP) + H2O → H+ + acyl carrier protein + tetradecanoate (n-C14:0) | cytosol | 3.1.2.14 | SbBS512_E0323 | -
AACPS2: Acyl-[acyl-carrier-protein] synthetase  (n-C14:1) | ATP + acyl carrier protein + tetradecenoate (n-C14:1) → Diphosphate + AMP + cis-tetradec-7-enoyl-[acyl-carrier protein] (n-C14:1) | cytosol | 6.2.1.20 | SbBS512_E3026 and SbBS512_E2230 | -
3OAS161: 3-oxoacyl-[acyl-carrier-protein] synthase (n-C16:1) | cis-tetradec-7-enoyl-[acyl-carrier protein] (n-C14:1) + H+ + Malonyl-[acyl-carrier protein] → CO2 + acyl carrier protein + 3-oxo-cis-palm-9-eoyl-[acyl-carrier protein] | cytosol | 2.3.1.41 | SbBS512_E2701 | -
3OAR161: 3-oxoacyl-[acyl-carrier-protein] reductase (n-C16:1) | NADPH + H+ + 3-oxo-cis-palm-9-eoyl-[acyl-carrier protein] → NADP+ + (R)-3-hydroxy-cis-palm-9-eoyl-[acyl-carrier protein] | cytosol | 1.1.1.100 | SbBS512_E2231 | -
3HAD161: 3-hydroxyacyl-[acyl-carrier-protein] dehydratase (n-C16:1) | (R)-3-hydroxy-cis-palm-9-eoyl-[acyl-carrier protein] → H2O + trans-3-cis-9-palmitoleoyl-[acyl-carrier protein] | cytosol | 4.2.1.61 | SbBS512_E0173 or SbBS512_E2362 | -
EAR161x: Enoyl-[acyl-carrier-protein] reductase (NADH) (n-C16:1) | trans-3-cis-9-palmitoleoyl-[acyl-carrier protein] + H+ + NADH → NAD+ + cis-hexadec-9-enoyl-[acyl-carrier protein] (n-C16:1) | cytosol | 1.3.1.9 | SbBS512_E1522 | -
3OAS181: 3-oxoacyl-[acyl-carrier-protein] synthase (n-C18:1) | Malonyl-[acyl-carrier protein] + H+ + cis-hexadec-9-enoyl-[acyl-carrier protein] (n-C16:1) → acyl carrier protein + 3-oxo-cis-vacc-11-enoyl-[acyl-carrier protein] + CO2 | cytosol | 2.3.1.179 | SbBS512_E2229 | -
3OAR181: 3-oxoacyl-[acyl-carrier-protein] reductase (n-C18:1) | NADPH + 3-oxo-cis-vacc-11-enoyl-[acyl-carrier protein] + H+ → (R)-3-hydroxy-cis-vacc-11-enoyl-[acyl-carrier protein] + NADP+ | cytosol | 1.1.1.100 | SbBS512_E2231 | -
3HAD181: 3-hydroxyacyl-[acyl-carrier-protein] dehydratase (n-C18:1) | (R)-3-hydroxy-cis-vacc-11-enoyl-[acyl-carrier protein] → H2O + trans-3-cis-11-vacceoyl-[acyl-carrier protein] | cytosol | 4.2.1.61 | SbBS512_E2362 or SbBS512_E0173 | -
EAR181x: Enoyl-[acyl-carrier-protein] reductase (NADH) (n-C18:1) | H+ + trans-3-cis-11-vacceoyl-[acyl-carrier protein] + NADH → cis-octadec-11-enoyl-[acyl-carrier protein] (n-C18:1) + NAD+ | cytosol | 1.3.1.9 | SbBS512_E1522 | -
EAR181y: Enoyl-[acyl-carrier-protein] reductase (NADPH) (n-C18:1) | H+ + trans-3-cis-11-vacceoyl-[acyl-carrier protein] + NADPH → cis-octadec-11-enoyl-[acyl-carrier protein] (n-C18:1) + NADP+ | cytosol | 1.3.1.10 | SbBS512_E1522 | -
AACPS3: Acyl-[acyl-carrier-protein] synthetase  (n-C16:0) | ATP + acyl carrier protein + Hexadecanoate (n-C16:0) → AMP + Diphosphate + Palmitoyl-ACP (n-C16:0ACP) | cytosol | 6.2.1.20 | SbBS512_E3026 and SbBS512_E2230 | -
FA160ACPHi: Fatty-acyl-ACP hydrolase | Palmitoyl-ACP (n-C16:0ACP) + H2O → Hexadecanoate (n-C16:0) + H+ + acyl carrier protein | cytosol | 3.1.2.14 | SbBS512_E0323 | -
AACPS4: Acyl-[acyl-carrier-protein] synthetase  (n-C16:1) | ATP + acyl carrier protein + Hexadecenoate (n-C16:1) → AMP + cis-hexadec-9-enoyl-[acyl-carrier protein] (n-C16:1) + Diphosphate | cytosol | - | SbBS512_E3026 and SbBS512_E2230 | -
FA161ACPHi: Fatty-acyl-ACP hydrolase | cis-hexadec-9-enoyl-[acyl-carrier protein] (n-C16:1) + H2O → acyl carrier protein + H+ + Hexadecenoate (n-C16:1) | cytosol | 3.1.2.14 | SbBS512_E0323 | -
AACPS5: Acyl-[acyl-carrier-protein] synthetase  (n-C18:1) | ATP + acyl carrier protein + octadecenoate (n-C18:1) → cis-octadec-11-enoyl-[acyl-carrier protein] (n-C18:1) + Diphosphate + AMP | cytosol | - | SbBS512_E3026 and SbBS512_E2230 | -
AACPS6: Acyl-[acyl-carrier-protein] synthetase  (n-C18:0) | ATP + acyl carrier protein + octadecanoate (n-C18:0) → AMP + Octadecanoyl-ACP (n-C18:0ACP) + Diphosphate | cytosol | 6.2.1.20 | SbBS512_E3026 and SbBS512_E2230 | -
AACPS7: Acyl-[acyl-carrier-protein] synthetase  (n-C12:0) | ATP + acyl carrier protein + Dodecanoate (n-C12:0) → AMP + Diphosphate + Dodecanoyl-ACP (n-C12:0ACP) | cytosol | 6.2.1. | SbBS512_E3026 and SbBS512_E2230 | -
FA120ACPHi: Fatty-acyl-ACP hydrolase | Dodecanoyl-ACP (n-C12:0ACP) + H2O → acyl carrier protein + H+ + Dodecanoate (n-C12:0) | cytosol | 3.1.2.21 | SbBS512_E0323 | -
AACPS8: Acyl-[acyl-carrier-protein] synthetase  (n-C10:0) | ATP + acyl carrier protein + Decanoate (n-C10:0) → Diphosphate + AMP + Decanoyl-ACP (n-C10:0ACP) | cytosol | 6.2.1.20 | SbBS512_E3026 and SbBS512_E2230 | -
FA100ACPHi: Fatty-acyl-ACP hydrolase | Decanoyl-ACP (n-C10:0ACP) + H2O → acyl carrier protein + H+ + Decanoate (n-C10:0) | cytosol | 3.1.2.21 | SbBS512_E0323 | -
AACPS9: Acyl-[acyl-carrier-protein] synthetase  (n-C8:0) | ATP + acyl carrier protein + octanoate (n-C8:0) → Diphosphate + AMP + Octanoyl-ACP (n-C8:0ACP) | cytosol | 6.2.1. | SbBS512_E3026 and SbBS512_E2230 | -
FA80ACPHi: Fatty-acyl-ACP hydrolase | Octanoyl-ACP (n-C8:0ACP) + H2O → acyl carrier protein + H+ + octanoate (n-C8:0) | cytosol | 3.1.2.21 | SbBS512_E0323 | -
EAR161y: Enoyl-[acyl-carrier-protein] reductase (NADPH) (n-C16:1) | NADPH + H+ + trans-3-cis-9-palmitoleoyl-[acyl-carrier protein] → cis-hexadec-9-enoyl-[acyl-carrier protein] (n-C16:1) + NADP+ | cytosol | 1.3.1.10 | SbBS512_E1522 | -
FA141ACPHi: Fatty-acyl-ACP hydrolase | cis-tetradec-7-enoyl-[acyl-carrier protein] (n-C14:1) + H2O → acyl carrier protein + H+ + tetradecenoate (n-C14:1) | cytosol | 3.1.2.14 | SbBS512_E0323 | -
EAR160y: Enoyl-[acyl-carrier-protein] reductase (NADPH) (n-C16:0) | NADPH + H+ + trans-Hexadec-2-enoyl-[acyl-carrier protein] → Palmitoyl-ACP (n-C16:0ACP) + NADP+ | cytosol | 1.3.1.10 | SbBS512_E1522 | -
EAR140y: Enoyl-[acyl-carrier-protein] reductase (NADPH) (n-C14:0) | NADPH + H+ + trans-Tetradec-2-enoyl-[acyl-carrier protein] → Myristoyl-ACP (n-C14:0ACP) + NADP+ | cytosol | 2.3.1.86 | SbBS512_E1522 | -
EAR120y: Enoyl-[acyl-carrier-protein] reductase (NADPH) (n-C12:0) | NADPH + H+ + trans-Dodec-2-enoyl-[acyl-carrier protein] → Dodecanoyl-ACP (n-C12:0ACP) + NADP+ | cytosol | 2.3.1.86 | SbBS512_E1522 | -
EAR100y: Enoyl-[acyl-carrier-protein] reductase (NADPH) (n-C10:0) | NADPH + trans-Dec-2-enoyl-[acyl-carrier protein] + H+ → Decanoyl-ACP (n-C10:0ACP) + NADP+ | cytosol | 2.3.1.86 | SbBS512_E1522 | -
T2DECAI: Trans-2-decenoyl-ACP isomerase | trans-Dec-2-enoyl-[acyl-carrier protein] ⇌ cis-dec-3-enoyl-[acyl-carrier protein] (n-C10:1) | cytosol | - | SbBS512_E2362 | -
3OAS121: 3-oxoacyl-[acyl-carrier-protein] synthase (n-C12:1) | H+ + Malonyl-[acyl-carrier protein] + cis-dec-3-enoyl-[acyl-carrier protein] (n-C10:1) → CO2 + acyl carrier protein + 3-oxo-cis-dodec-5-enoyl-[acyl-carrier protein] | cytosol | 2.3.1.41 | SbBS512_E2701 | -
3OAR121: 3-oxoacyl-[acyl-carrier-protein] reductase (n-C12:1) | NADPH + H+ + 3-oxo-cis-dodec-5-enoyl-[acyl-carrier protein] → (R)-3-hydroxy-cis-dodec-5-enoyl-[acyl-carrier protein] + NADP+ | cytosol | 1.1.1.100 | SbBS512_E2231 | -
3HAD121: 3-hydroxyacyl-[acyl-carrier-protein] dehydratase (n-C12:1) | (R)-3-hydroxy-cis-dodec-5-enoyl-[acyl-carrier protein] → trans-3-cis-5-dodecenoyl-[acyl-carrier protein] + H2O | cytosol | 4.2.1.61 | SbBS512_E0173 or SbBS512_E2362 | -
EAR121x: Enoyl-[acyl-carrier-protein] reductase (NADH) (n-C12:1) | trans-3-cis-5-dodecenoyl-[acyl-carrier protein] + H+ + NADH → cis-dodec-5-enoyl-[acyl-carrier protein] (n-C12:1) + NAD+ | cytosol | 1.3.1.9 | SbBS512_E1522 | -
3OAS141: 3-oxoacyl-[acyl-carrier-protein] synthase (n-C14:1) | cis-dodec-5-enoyl-[acyl-carrier protein] (n-C12:1) + H+ + Malonyl-[acyl-carrier protein] → acyl carrier protein + 3-oxo-cis-myristol-7-eoyl-[acyl-carrier protein] + CO2 | cytosol | 2.3.1.41 | SbBS512_E2701 | -
3OAR141: 3-oxoacyl-[acyl-carrier-protein] reductase (n-C14:1) | 3-oxo-cis-myristol-7-eoyl-[acyl-carrier protein] + NADPH + H+ → (R)-3-hydroxy-cis-myristol-7-eoyl-[acyl-carrier protein] + NADP+ | cytosol | 1.1.1.100 | SbBS512_E2231 | -
3HAD141: 3-hydroxyacyl-[acyl-carrier-protein] dehydratase (n-C14:1) | (R)-3-hydroxy-cis-myristol-7-eoyl-[acyl-carrier protein] → H2O + trans-3-cis-7-myristoleoyl-[acyl-carrier protein] | cytosol | 4.2.1.61 | SbBS512_E2362 or SbBS512_E0173 | -
EAR141x: Enoyl-[acyl-carrier-protein] reductase (NADH) (n-C14:1) | trans-3-cis-7-myristoleoyl-[acyl-carrier protein] + H+ + NADH → cis-tetradec-7-enoyl-[acyl-carrier protein] (n-C14:1) + NAD+ | cytosol | 1.3.1.9 | SbBS512_E1522 | -
EAR141y: Enoyl-[acyl-carrier-protein] reductase (NADPH) (n-C14:1) | trans-3-cis-7-myristoleoyl-[acyl-carrier protein] + NADPH + H+ → cis-tetradec-7-enoyl-[acyl-carrier protein] (n-C14:1) + NADP+ | cytosol | 1.3.1.10 | SbBS512_E1522 | -
EAR121y: Enoyl-[acyl-carrier-protein] reductase (NADPH) (n-C12:1) | trans-3-cis-5-dodecenoyl-[acyl-carrier protein] + NADPH + H+ → cis-dodec-5-enoyl-[acyl-carrier protein] (n-C12:1) + NADP+ | cytosol | 1.3.1.10 | SbBS512_E1522 | -
EAR80y: Enoyl-[acyl-carrier-protein] reductase (NADPH) (n-C8:0) | H+ + trans-Oct-2-enoyl-[acyl-carrier protein] + NADPH → Octanoyl-ACP (n-C8:0ACP) + NADP+ | cytosol | 2.3.1.86 | SbBS512_E1522 | -
EAR60y: Enoyl-[acyl-carrier-protein] reductase (NADPH) (n-C6:0) | NADPH + H+ + trans-Hex-2-enoyl-[acyl-carrier protein] → Hexanoyl-ACP (n-C6:0ACP) + NADP+ | cytosol | 2.3.1.86 | SbBS512_E1522 | -
EAR40y: Enoyl-[acyl-carrier-protein] reductase (NADPH) (n-C4:0) | H+ + But-2-enoyl-[acyl-carrier protein] + NADPH → Butyryl-ACP (n-C4:0ACP) + NADP+ | cytosol | 2.3.1.86 | SbBS512_E1522 | -
ALAALAr: D-alanine-D-alanine ligase (reversible) | ATP + 2 D-Alanine ⇌ ADP + H+ + Phosphate + D-Alanyl-D-alanine | cytosol | 6.3.2.4 | SbBS512_E0298 or SbBS512_E0085 | -
UGMDDS: UDP-N-acetylmuramoyl-L-alanyl-D-glutamyl-meso-2,6-diaminopimeloyl-D-alanyl-D-alanine synthetase | ATP + UDP-N-acetylmuramoyl-L-alanyl-D-gamma-glutamyl-meso-2,6-diaminopimelate + D-Alanyl-D-alanine → UDP-N-acetylmuramoyl-L-alanyl-D-glutamyl-meso-2,6-diaminopimeloyl-D-alanyl-D-alanine + ADP + H+ + Phosphate | cytosol | 6.3.2.10 | SbBS512_E0079 | -
PAPPT3: Phospho-N-acetylmuramoyl-pentapeptide-transferase (meso-2,6-diaminopimelate) | Undecaprenyl phosphate + UDP-N-acetylmuramoyl-L-alanyl-D-glutamyl-meso-2,6-diaminopimeloyl-D-alanyl-D-alanine → Undecaprenyl-diphospho-N-acetylmuramoyl-L-alanyl-D-glutamyl-meso-2,6-diaminopimeloyl-D-alanyl-D-alanine + UMP | cytosol | 2.7.8.13 | SbBS512_E0080 | -
UAGPT3: UDP-N-acetylglucosamine-N-acetylmuramyl-(pentapeptide)pyrophosphoryl-undecaprenol N-acetylglucosamine transferase | UDP-N-acetyl-D-glucosamine + Undecaprenyl-diphospho-N-acetylmuramoyl-L-alanyl-D-glutamyl-meso-2,6-diaminopimeloyl-D-alanyl-D-alanine → H+ + Undecaprenyl-diphospho-N-acetylmuramoyl-(N-acetylglucosamine)-L-ala-D-glu-meso-2,6-diaminopimeloyl-D-ala-D-ala + UDP | cytosol | 2.4.1.227 | SbBS512_E0083 | -
ETHAAL: Ethanolamine ammonia-lyase | Ethanolamine → Ammonium + Acetaldehyde | cytosol | 4.3.1.7 | SbBS512_E2812 and SbBS512_E2816 | -
FACOAL100t2pp: Fatty-acid-CoA ligase (decanoate transport via vectoral Co-A coupling) | ATP [cytosol] + CoA [cytosol] + Decanoate (n-C10:0) [periplasm] + H+ [periplasm] → Decanoyl-CoA (n-C10:0CoA) [cytosol] + H+ [cytosol] + Diphosphate [cytosol] + AMP [cytosol] | several | - | SbBS512_E2065 or SbBS512_E1904 | -
FACOAE100: Fatty-acid-CoA thioesterase (decanoate) | Decanoyl-CoA (n-C10:0CoA) + H2O → CoA + H+ + Decanoate (n-C10:0) | cytosol | 3.1.2.2 | SbBS512_E0379 | -
FACOAL120t2pp: Fatty-acid-CoA ligase (dodecanoate transport via vectoral Co-A coupling) | ATP [cytosol] + H+ [periplasm] + Dodecanoate (n-C12:0) [periplasm] + CoA [cytosol] → Dodecanoyl-CoA (n-C12:0CoA) [cytosol] + Diphosphate [cytosol] + H+ [cytosol] + AMP [cytosol] | several | - | SbBS512_E1904 or SbBS512_E2065 | -
FACOAE120: Fatty-acid-CoA thioesterase (dodecanoate) | Dodecanoyl-CoA (n-C12:0CoA) + H2O → CoA + H+ + Dodecanoate (n-C12:0) | cytosol | 3.1.2.2 | SbBS512_E0379 | -
FACOAL140t2pp: Fatty-acid-CoA ligase (tetradecanoate transport via vectoral Co-A coupling) | ATP [cytosol] + tetradecanoate (n-C14:0) [periplasm] + H+ [periplasm] + CoA [cytosol] → Diphosphate [cytosol] + H+ [cytosol] + Tetradecanoyl-CoA (n-C14:0CoA) [cytosol] + AMP [cytosol] | several | - | SbBS512_E1904 or SbBS512_E2065 | -
FACOAE140: Fatty-acid-CoA thioesterase (tetradecanoate) | Tetradecanoyl-CoA (n-C14:0CoA) + H2O → CoA + H+ + tetradecanoate (n-C14:0) | cytosol | 3.1.2.2 | SbBS512_E0379 | -
FACOAL141t2pp: Fatty-acid-CoA ligase (tetradecenoate transport via vectoral Co-A coupling) | ATP [cytosol] + CoA [cytosol] + tetradecenoate (n-C14:1) [periplasm] + H+ [periplasm] → AMP [cytosol] + Tetradecenoyl-CoA (n-C14:1CoA) [cytosol] + H+ [cytosol] + Diphosphate [cytosol] | several | - | SbBS512_E1904 or SbBS512_E2065 | -
FACOAE141: Fatty-acid-CoA thioesterase (tetradecenoate) | Tetradecenoyl-CoA (n-C14:1CoA) + H2O → CoA + H+ + tetradecenoate (n-C14:1) | cytosol | - | SbBS512_E0379 | -
FACOAL160t2pp: Fatty-acid-CoA ligase (hexadecanoate transport via vectoral Co-A coupling) | ATP [cytosol] + Hexadecanoate (n-C16:0) [periplasm] + CoA [cytosol] + H+ [periplasm] → AMP [cytosol] + H+ [cytosol] + Diphosphate [cytosol] + Palmitoyl-CoA (n-C16:0CoA) [cytosol] | several | - | SbBS512_E1904 or SbBS512_E2065 | -
FACOAE160: Fatty-acid-CoA thioesterase (hexadecanoate) | Palmitoyl-CoA (n-C16:0CoA) + H2O → CoA + Hexadecanoate (n-C16:0) + H+ | cytosol | 3.1.2.2, 3.1.2.22 | SbBS512_E0379 | -
FACOAL161t2pp: Fatty-acid-CoA ligase (hexadecenoate transport via vectoral Co-A coupling) | Hexadecenoate (n-C16:1) [periplasm] + ATP [cytosol] + CoA [cytosol] + H+ [periplasm] → AMP [cytosol] + Diphosphate [cytosol] + H+ [cytosol] + Hexadecenoyl-CoA (n-C16:1CoA) [cytosol] | several | - | SbBS512_E2065 or SbBS512_E1904 | -
FACOAE161: Fatty-acid-CoA thioesterase (hexadecenoate) | Hexadecenoyl-CoA (n-C16:1CoA) + H2O → Hexadecenoate (n-C16:1) + CoA + H+ | cytosol | - | SbBS512_E0379 | -
FACOAL180t2pp: Fatty-acid-CoA ligase (octadecanoate transport via vectoral Co-A coupling) | ATP [cytosol] + CoA [cytosol] + H+ [periplasm] + octadecanoate (n-C18:0) [periplasm] → AMP [cytosol] + Diphosphate [cytosol] + H+ [cytosol] + Stearoyl-CoA (n-C18:0CoA) [cytosol] | several | - | SbBS512_E1904 or SbBS512_E2065 | -
FACOAE180: Fatty-acid-CoA thioesterase (octadecanoate) | H2O + Stearoyl-CoA (n-C18:0CoA) → CoA + H+ + octadecanoate (n-C18:0) | cytosol | 3.1.2.2 | SbBS512_E0379 | -
FACOAL181t2pp: Fatty-acid-CoA ligase (octadecenoate transport via vectoral Co-A coupling) | ATP [cytosol] + octadecenoate (n-C18:1) [periplasm] + CoA [cytosol] + H+ [periplasm] → H+ [cytosol] + Diphosphate [cytosol] + AMP [cytosol] + Octadecenoyl-CoA (n-C18:1CoA) [cytosol] | several | - | SbBS512_E2065 or SbBS512_E1904 | -
FACOAE181: Fatty-acid-CoA thioesterase (octadecenoate) | Octadecenoyl-CoA (n-C18:1CoA) + H2O → octadecenoate (n-C18:1) + CoA + H+ | cytosol | - | SbBS512_E0379 | -
FACOAL60t2pp: Fatty-acid-CoA ligase (hexanoate transport via vectoral Co-A coupling) | ATP [cytosol] + CoA [cytosol] + Hexanoate (n-C6:0) [periplasm] + H+ [periplasm] → Diphosphate [cytosol] + AMP [cytosol] + H+ [cytosol] + Hexanoyl-CoA (n-C6:0CoA) [cytosol] | several | - | SbBS512_E2065 or SbBS512_E1904 | -
FACOAE60: Fatty-acid-CoA thioesterase (hexanoate) | Hexanoyl-CoA (n-C6:0CoA) + H2O → CoA + H+ + Hexanoate (n-C6:0) | cytosol | - | SbBS512_E0379 | -
FACOAL80t2pp: Fatty-acid-CoA ligase (octanoate transport via vectoral Co-A coupling) | ATP [cytosol] + CoA [cytosol] + octanoate (n-C8:0) [periplasm] + H+ [periplasm] → Octanoyl-CoA (n-C8:0CoA) [cytosol] + AMP [cytosol] + Diphosphate [cytosol] + H+ [cytosol] | several | - | SbBS512_E2065 or SbBS512_E1904 | -
FACOAE80: Fatty-acid-CoA thioesterase (octanoate) | Octanoyl-CoA (n-C8:0CoA) + H2O → CoA + H+ + octanoate (n-C8:0) | cytosol | - | SbBS512_E0379 | -
G1PACT: Glucosamine-1-phosphate N-acetyltransferase | D-Glucosamine 1-phosphate + Acetyl-CoA → CoA + H+ + N-Acetyl-D-glucosamine 1-phosphate | cytosol | 2.3.1.157, 2.3.1.4 | SbBS512_E4191 | -
UAGDP: UDP-N-acetylglucosamine diphosphorylase | H+ + N-Acetyl-D-glucosamine 1-phosphate + UTP → Diphosphate + UDP-N-acetyl-D-glucosamine | cytosol | 2.7.7.23 | SbBS512_E4191 | -
ACGAMT: UDP-N-acetylglucosamine:undecaprenylphosphate N-acetylglucosamine -1-phosphate transferase | UDP-N-acetyl-D-glucosamine + Undecaprenyl phosphate → UMP + Undecaprenyl diphospho N-acetyl-glucosamine | cytosol | - | SbBS512_E4137 | -
ACMAMUT: UDP-N-acetyl-D-mannosaminuronic acid transferase | Undecaprenyl diphospho N-acetyl-glucosamine + UDP-N-acetyl-D-mannosaminouronate → UDP + H+ + Undecaprenyl-diphospho-N-acetylglucosamine-N-acetylmannosaminuronate | cytosol | 2.4.1.180 | SbBS512_E4126 | -
AADDGT: DTDP-N-4-acetamido-4,6-dideoxy-D-galactose transferase | Undecaprenyl-diphospho-N-acetylglucosamine-N-acetylmannosaminuronate + dTDP-4-acetamido-4,6-dideoxy-D-galactose → H+ + dTDP + Undecaprenyl-diphospho N-acetylglucosamine-N-acetylmannosaminuronate-N-acetamido-4,6-dideoxy-D-galactose | cytosol | 2.4.1.325 | SbBS512_E4128 | -
UAG2E: UDP-N-acetylglucosamine 2-epimerase | UDP-N-acetyl-D-glucosamine ⇌ UDP-N-acetyl-D-mannosamine | cytosol | 5.1.3.14 | SbBS512_E4135 | -
UACMAMO: UDP-N-acetyl-D-mannosamine oxidoreductase | UDP-N-acetyl-D-mannosamine + H2O + 2 NAD+ → UDP-N-acetyl-D-mannosaminouronate + 3 H+ + 2 NADH | cytosol | 1.1.1.336 | SbBS512_E4134 | -
UAGCVT: UDP-N-acetylglucosamine 1-carboxyvinyltransferase | Phosphoenolpyruvate + UDP-N-acetyl-D-glucosamine → UDP-N-acetyl-3-O-(1-carboxyvinyl)-D-glucosamine + Phosphate | cytosol | 2.5.1.7 | SbBS512_E3581 | -
UAPGR: UDP-N-acetylenolpyruvoylglucosamine reductase | NADPH + H+ + UDP-N-acetyl-3-O-(1-carboxyvinyl)-D-glucosamine → UDP-N-acetylmuramate + NADP+ | cytosol | 1.3.1.98 | SbBS512_E4460 | -
UAMAS: UDP-N-acetylmuramoyl-L-alanine synthetase | UDP-N-acetylmuramate + ATP + L-Alanine → ADP + UDP-N-acetylmuramoyl-L-alanine + H+ + Phosphate | cytosol | 6.3.2.8 | SbBS512_E0084 | -
UAMAGS: UDP-N-acetylmuramoyl-L-alanyl-D-glutamate synthetase | ATP + D-Glutamate + UDP-N-acetylmuramoyl-L-alanine → ADP + H+ + UDP-N-acetylmuramoyl-L-alanyl-D-glutamate + Phosphate | cytosol | 6.3.2.9 | SbBS512_E0081 | -
UAAGDS: UDP-N-acetylmuramoyl-L-alanyl-D-glutamyl-meso-2,6-diaminopimelate synthetase | ATP + meso-2,6-Diaminoheptanedioate + UDP-N-acetylmuramoyl-L-alanyl-D-glutamate → ADP + H+ + UDP-N-acetylmuramoyl-L-alanyl-D-gamma-glutamyl-meso-2,6-diaminopimelate + Phosphate | cytosol | 6.3.2.13 | SbBS512_E0078 | -
G1PTT: Glucose-1-phosphate thymidylyltransferase | D-Glucose 1-phosphate + H+ + dTTP → Diphosphate + dTDPglucose | cytosol | 2.7.7.24 | SbBS512_E1194 or SbBS512_E4132 | -
TDPGDH: DTDPglucose 4,6-dehydratase | dTDPglucose → H2O + dTDP-4-dehydro-6-deoxy-D-glucose | cytosol | 4.2.1.46 | rffG or SbBS512_E1192 | -
TDPAGTA: DTDP-4-amino-4,6-dideoxy-D-glucose transaminase | L-Glutamate + dTDP-4-dehydro-6-deoxy-D-glucose → 2-Oxoglutarate + dTDP-4-amino-4,6-dideoxy-D-galactose | cytosol | 2.6.1.59 | SbBS512_E4130 | -
TDPADGAT: DTDP-4-amino-4,6-dideoxy-D-glucose acetyltransferase | Acetyl-CoA + dTDP-4-amino-4,6-dideoxy-D-galactose → dTDP-4-acetamido-4,6-dideoxy-D-galactose + CoA + H+ | cytosol | 2.3.1.210 | SbBS512_E4131 | -
TDPDRE: DTDP-4-dehydrorhamnose 3,5-epimerase | dTDP-4-dehydro-6-deoxy-D-glucose → dTDP-4-dehydro-6-deoxy-L-mannose | cytosol | 5.1.3.13 | SbBS512_E1195 | -
TDPDRR: DTDP-4-dehydrorhamnose reductase | NADPH + H+ + dTDP-4-dehydro-6-deoxy-L-mannose → dTDP-L-rhamnose + NADP+ | cytosol | 1.1.1.133 | SbBS512_E1193 | -
GALUi: UTP-glucose-1-phosphate uridylyltransferase (irreversible) | UTP + H+ + D-Glucose 1-phosphate → Diphosphate + UDPglucose | cytosol | 2.7.7.64, 2.7.7.9 | SbBS512_E1401 | -
UDPGD: UDPglucose 6-dehydrogenase | UDPglucose + H2O + 2 NAD+ → 3 H+ + 2 NADH + UDP-D-glucuronate | cytosol | 1.1.1.22 | SbBS512_E1203 | -
GF6PTA: Glutamine-fructose-6-phosphate transaminase | L-Glutamine + D-Fructose 6-phosphate → L-Glutamate + D-Glucosamine 6-phosphate | cytosol | 2.6.1.16 | SbBS512_E4192 | -
PGAMT: Phosphoglucosamine mutase | D-Glucosamine 1-phosphate ⇌ D-Glucosamine 6-phosphate | cytosol | 5.4.2.10 | SbBS512_E3594 | -
GLUR: Glutamate racemase | D-Glutamate ⇌ L-Glutamate | cytosol | 5.1.1.3 | SbBS512_E4453 | -
MI1PP: Myo-inositol 1-phosphatase | 1D-myo-Inositol 1-phosphate + H2O → Phosphate + myo-Inositol | cytosol | 3.1.3.25 | SbBS512_E2908 | -
UDCPDP: Undecaprenyl-diphosphatase | Undecaprenyl diphosphate + H2O → H+ + Undecaprenyl phosphate + Phosphate | cytosol | - | SbBS512_E2504 or SbBS512_E1506 or SbBS512_E3488 | -
UDCPDPpp: Undecaprenyl-diphosphatase (periplasm) | H2O + Undecaprenyl diphosphate → Undecaprenyl phosphate + H+ + Phosphate | periplasm | - | SbBS512_E1506 or SbBS512_E3488 or SbBS512_E2504 | -
GDMANE: GDP-4-dehydro-6-deoxy-D-mannose epimerase | GDP-4-dehydro-6-deoxy-D-mannose → GDP-4-oxo-L-fucose | cytosol | 5 | SbBS512_E1180 | -
GOFUCR: GDP-4-oxo-L-fucose reductase | GDP-4-oxo-L-fucose + NADPH + H+ → GDP-L-fucose + NADP+ | cytosol | 1.1.1.271 | SbBS512_E1180 | -
GDPMNH: GDP-mannose mannosyl hydrolase | GDP-D-mannose + H2O → D-Mannose + H+ + GDP | cytosol | - | SbBS512_E1181 | -
GDPMNP: GDP-mannose phyrophosphatase | GDP-D-mannose + H2O → D-Mannose 1-phosphate + 2 H+ + GMP | cytosol | 3.6.1.-, 3.6.1.21 | SbBS512_E2835 | -
MAN1PT2: Mannose-1-phosphate guanylyltransferase (GDP) | D-Mannose 1-phosphate + H+ + GDP → GDP-D-mannose + Phosphate | cytosol | 2.7.7.22 | SbBS512_E1183 | -
GMAND: GDP-D-mannose dehydratase | GDP-D-mannose → GDP-4-dehydro-6-deoxy-D-mannose + H2O | cytosol | 4.2.1.47 | SbBS512_E1179 | -